CS_bin_15_pep (JianfengLiu1/Biohydrogen_GEMs_iMeta): Nucleotides and nucleic acids
Organism: an organism or community that the file does not name
3 reactions and 4 genes.
The model file names no subsystems; reactions are grouped by the subsystem or pathway that their identifiers have in BiGG, VMH, KEGG or MetaCyc, so a group may be only a fragment of its pathway.

reaction | equation | compartment | EC | gene rule | PMID
3  nucleotidase  3  AMP | 3 AMP + H2O <=> Adenosine + Phosphate | cytosol | 3.1.3.6 | CS_bin_15_GM000557 | -
Deoxycytidine kinase | ATP + Deoxycytidine => ADP + DCMP + H+ | cytosol | 2.7.1.145, 2.7.1.213, 2.7.1.74 | CS_bin_15_GM001893 or CS_bin_15_GM001902 | -
Deoxyinosine kinase | ATP + Deoxyinosine => ADP + DIMP C10H12N4O7P + H+ | cytosol | - | CS_bin_15_GM000658 | -

Genes: CS_bin_15_GM000557, CS_bin_15_GM001893, CS_bin_15_GM001902, CS_bin_15_GM000658